Terpenoid backbone biosynthesis in Staphylococcus aureus M0055
Subsystem of AGORA2 Staphylococcus aureus M0055, a genome-scale metabolic model of Staphylococcus aureus M0055, version 2.01. It holds 7 reactions and 5 genes.

1. geranylgeranyltranstransferase (GGTT), EC 2.5.1.81
   2-trans,6-trans,10-trans-geranylgeranyl diphosphate(3-) + Isopentenyl diphosphate => all-trans-Pentaprenyl diphosphate + Diphosphate  (cytosol)
   Genes: UEW_RS10265 or UEW_RS10275

2. trans-pentaprenyltranstransferase (PPTT), EC 2.5.1.90
   Isopentenyl diphosphate + all-trans-Pentaprenyl diphosphate => all-trans-Hexaprenyl diphosphate + Diphosphate  (cytosol)
   Genes: UEW_RS10265 or UEW_RS10275

3. trans-hexaprenyltranstransferase (HEXTT), EC 2.5.1.30
   all-trans-Hexaprenyl diphosphate + Isopentenyl diphosphate => all-trans-Heptaprenyl diphosphate + Diphosphate  (cytosol)
   Genes: UEW_RS10275 and UEW_RS10265

4. all-trans-Heptaprenyltransferase (HETT), EC 2.5.1.90
   all-trans-Heptaprenyl diphosphate + Isopentenyl diphosphate => all-trans-Octaprenyl diphosphate + Diphosphate  (cytosol)

5. 2-C-methyl-D-erythritol 4-phosphate cytidylyltransferase (MEPCT), EC 2.7.7.60
   2-C-methyl-D-erythritol 4-phosphate + CTP + H+ => 4-(cytidine 5-diphospho)-2-C-methyl-D-erythritol + Diphosphate  (cytosol)
   Genes: UEW_RS04030 or UEW_RS04010

6. 4-(cytidine 5-diphospho)-2-C-methyl-D-erythritol kinase (CDPMEK), EC 2.7.1.148
   4-(cytidine 5-diphospho)-2-C-methyl-D-erythritol + ATP => 2-phospho-4-(cytidine 5-diphospho)-2-C-methyl-D-erythritol + ADP + H+  (cytosol)
   Genes: UEW_RS05260

7. prenyl transferase (PREN), EC 2.5.1.30
   Farnesyl diphosphate + 4 Isopentenyl diphosphate => all-trans-Heptaprenyl diphosphate + 4 Diphosphate  (cytosol)